One subsystem of iCTH775 (maranasgroup/iCTH669), a genome-scale metabolic model of an organism or community that the file does not name: 4 reactions and 5 genes.
The model file names no subsystems; reactions are grouped by the subsystem or pathway that their identifiers have in BiGG, VMH, KEGG or MetaCyc, so a group may be only a fragment of its pathway.

- L-2-Amino-6-oxopimelate + H plus c + NADPH_c + NH3_c => meso 2 6 Diaminopimelate c + H2O_c + NADP_c in the cytosol. meso-2,6-diaminoheptanedioate:NADP+ oxidoreductase (deaminating) (EC 1.4.1.16), encoded by CLO1313_RS06575_CDS_1 [CLO1313_RS06575].
- Acetyl CoA c + H2O_c + tetrahydrodipicolinate_c => CoA_c + L 2 Acetamido 6 oxopimelate c in the cytosol. L-2,3,4,5-tetrahydrodipicolinate N2-acetyltransferase (EC 2.3.1.89), no gene assigned.
- L Glutamate c + L 2 Acetamido 6 oxopimelate c => 2 Oxoglutarate c + N acetyl LL 2 6 diaminopimelate c in the cytosol. E N-acetyl-L,L-diaminopimelate aminotransferase (EC 2.6.1.-), encoded by Cthe_0363 or Cthe_2793.
- Dihydrodipicolinate_c + H plus c + NADH_c <=> NAD_c + tetrahydrodipicolinate_c in the cytosol. Dihydrodipicolinate reductase (NADH) (EC 1.17.1.8), encoded by CLO1313_RS06365_CDS_1 [CLO1313_RS06365] or CLO1313_RS05540_CDS_1 [CLO1313_RS05540].

Subsystem: Lysine biosynthesis